One subsystem of 1781068.0 (lanl/friendlyNets), a genome-scale metabolic model of Microbulbifer flavimaris: 10 reactions and 7 genes.
The model file names no subsystems; reactions are grouped by the subsystem or pathway that their identifiers have in BiGG, VMH, KEGG or MetaCyc, so a group may be only a fragment of its pathway.

- S-Adenosyl-L-methionine + Malonyl-acyl-carrierprotein- ⇌ S-Adenosyl-homocysteine + Malonyl-acp-methyl-ester in the cytosol. rxn41452_c0 (EC 2.1.1.197), encoded by WP_082679523.1.
- Malonyl-acp-methyl-ester + Malonyl-acyl-carrierprotein- ⇌ CO2 + ACP + 3-Ketoglutaryl-ACP-methyl-ester in the cytosol. 3-oxo-glutaryl-[acp] methyl ester synthase, encoded by WP_067086945.1 or WP_082679354.1 or WP_067086773.1.
- 3-Ketoglutaryl-ACP-methyl-ester + NADPH + H+ ⇌ 3-Hydroxyglutaryl-ACP-methyl-ester + NADP in the cytosol. 3-oxo-glutaryl-[acp] methyl ester reductase (EC 1.1.1.100), encoded by WP_067080859.1.
- 3-Hydroxyglutaryl-ACP-methyl-ester → Enoylglutaryl-ACP-methyl-esters + H2O in the cytosol. RXN-11477 (EC 4.2.1.59), encoded by WP_067079849.1.
- NADPH + H+ + Enoylglutaryl-ACP-methyl-esters → NADP + Glutaryl-ACP-methyl-esters in the cytosol. RXN-11478 (EC 1.3.1.10), no gene assigned.
- Glutaryl-ACP-methyl-esters + Malonyl-acyl-carrierprotein- → CO2 + ACP + 3-Ketopimeloyl-ACP-methyl-esters in the cytosol. RXN-11479 (EC 2.3.1.41), encoded by WP_067086945.1.
- 3-Ketopimeloyl-ACP-methyl-esters + NADPH + H+ ⇌ NADP + 3-hydroxypimeloyl-ACP-methyl-esters in the cytosol. 3-oxo-pimeloyl-[acp] methyl ester reductase (EC 1.1.1.100), encoded by WP_067080859.1.
- 3-hydroxypimeloyl-ACP-methyl-esters → Enoylpimeloyl-ACP-methyl-esters + H2O in the cytosol. RXN-11481 (EC 4.2.1.59), encoded by WP_067079849.1.
- NADPH + H+ + Enoylpimeloyl-ACP-methyl-esters → NADP + O-[S-(6-methoxycarbonylhexanoyl)pantetheine-4'-phosphoryl]-L-serine(1-) residue in the cytosol. RXN-11482 (EC 1.3.1.10), no gene assigned.
- 2 S-Adenosyl-L-methionine + L-Cysteine + Dethiobiotin → L-Alanine + 2 L-Methionine + BIOT + 2 5'-Deoxyadenosine in the cytosol. biotin synthase (EC 2.8.1.6), encoded by WP_067084956.1.

Subsystem: biotin biosynthesis I